Exchange and demand reactions in Lactobacillus johnsonii DPC 6026
Subsystem of Lactobacillus johnsonii DPC 6026 (Tjmoutinho/Lactobacillus), a genome-scale metabolic model of Lactobacillus johnsonii DPC 6026. It holds 91 reactions.

Boundary reactions, extracellular, both ways: H+; L-methionine R-oxide; Pb; Glycine; L-alanylglycine; ala-L-Thr-L; ala-L-glu-L; Salicin; Cd2+; GLUM; D-Fructose; Glycerol-3-phosphate; H2O; Cu2+; D-Mannitol; Cys-Gly; L-Arginine; Ornithine; Maltose; Glycerol; Gly-Met; Phosphate; L-Methionine; Zn2+; ala-L-asp-L; Sucrose; Dulcose; Gly-Phe; D-Serine; L-Glutamate; GABA; L-Serine; D-Methionine; N-Acetyl-D-glucosamine; Butyro-betaine; Gly-Cys; Ursin; XAN; Gly-Gln; Riboflavin; Sorbitol; D-Alanine; Mg; D-Mannose; BET; Gly-Tyr; fe3; Na+; Mn2+; Co2+; ARSENOBETAINE; L-Methionine S-oxide; Hg2+; Ala-Leu; gly-asp-L; D-Glucose; TRHL; D-Ribose; HYXN; crotonobetaine; gly-pro-L; Gly-Leu; O2; gly-glu-L; Ala-Gln; Uracil; met-L-ala-L; gly-asn-L; K+; Ala-His; Thiamin; CELB; CO2; Heme; L-Isoleucine; Spermidine; Menaquinone 7; meso-2,6-Diaminopimelate; L-Tryptophan; NADP; CoA; Dephospho-CoA; Folate; L-Valine; L-Lysine; Cl-; Ca2+; Sulfate; ocdca; Putrescine.
Boundary reactions, cytosol, both ways: Biomass.